One subsystem of OptFlux repository model iYL1228, a genome-scale metabolic model of Klebsiella pneumoniae subsp. pneumoniae MGH 78578: 13 reactions and 12 genes.

1. D-serine dehydrogenase
   NADP+ + D-Serine <=> 2-Aminomalonate semialdehyde + H+ + NADPH  (cytoplasm)
   Genes: KPN_01590

2. L-serine dehydrogenase, EC 1.1.1.276
   NADP+ + L-Serine <=> 2-Aminomalonate semialdehyde + H+ + NADPH  (cytoplasm)
   Genes: KPN_01590

3. glycerate kinase, EC 2.7.1.165, 2.7.1.31
   ATP + (R)-Glycerate => D-Glycerate 2-phosphate + ADP + H+  (cytoplasm)
   Genes: KPN_03536

4. N-methyltryptophan oxidase, EC 1.5.3.2
   N-Methyltryptophan + H2O + O2 => Formaldehyde + Hydrogen peroxide + L-Tryptophan  (cytoplasm)
   Genes: KPN_01071

5. phosphoglycerate dehydrogenase, EC 1.1.1.95
   3-Phospho-D-glycerate + NAD+ => 3-Phosphohydroxypyruvate + H+ + NADH  (cytoplasm)
   Genes: KPN_03348

6. phosphoserine transaminase, EC 2.6.1.52
   3-Phosphohydroxypyruvate + L-Glutamate => 2-Oxoglutarate + O-Phospho-L-serine  (cytoplasm)
   Genes: KPN_00935

7. phosphoserine phosphatase (L-serine), EC 3.1.3.3
   H2O + O-Phospho-L-serine => Phosphate + L-Serine  (cytoplasm)
   Genes: KPN_04843

8. L-serine deaminase, EC 4.3.1.15, 4.3.1.17, 4.3.1.19
   L-Serine => Ammonium + Pyruvate  (cytoplasm)
   Genes: KPN_03140 and KPN_02330

9. phospho-L-serine phosphatase (periplasmic), EC 3.1.3.3
   H2O + O-Phospho-L-serine => Phosphate + L-Serine  (periplasm)
   Genes: KPN_04442

10. sarcosine oxidase, EC 1.5.3.1
   H2O + O2 + Sarcosine => Formaldehyde + Glycine + Hydrogen peroxide  (cytoplasm)
   Genes: KPN_01071

11. glycine C-acetyltransferase, EC 2.3.1.29, 2.3.1.37
   Acetyl-CoA + Glycine <=> L-2-Amino-3-oxobutanoate + CoA  (cytoplasm)
   Genes: KPN_03962

12. D-serine deaminase, EC 4.3.1.18
   D-Serine => Ammonium + Pyruvate  (cytoplasm)
   Genes: KPN_04081

13. L-threonine dehydrogenase, EC 1.1.1.103
   NAD+ + L-Threonine => L-2-Amino-3-oxobutanoate + H+ + NADH  (cytoplasm)
   Genes: KPN_03961

Subsystem: Glycine and Serine Metabolism